# Naphthalene degradation - Cellulomonas sp. C5510
KEGG pathway celc00626
Organism: Cellulomonas sp. C5510 (Prokaryotes > Bacteria > Actinomycetota > Cellulomonas)
Projected from a reference pathway through KEGG orthologs, so not all of it need apply to this organism.
Class: Metabolism > Xenobiotics biodegradation and metabolism

Reactions:
- 1-Hydroxymethylnaphthalene => 1-Naphthaldehyde. 1-Hydroxymethylnaphthalene + NAD+ <=> 1-Naphthaldehyde + NADH + H+ (R06917, EC 1.1.1.1). Catalysed by acetaldehyde dehydrogenase / alcohol dehydrogenase: adhE (K5O09_04650); alcohol dehydrogenase, propanol-preferring: K5O09_07735, adhP (K5O09_13615), K5O09_13790.
- (2-Naphthyl)methanol => 2-Naphthaldehyde. (2-Naphthyl)methanol + NAD+ <=> 2-Naphthaldehyde + NADH + H+ (R06927, EC 1.1.1.1). Catalysed by acetaldehyde dehydrogenase / alcohol dehydrogenase: adhE; alcohol dehydrogenase, propanol-preferring: K5O09_07735, adhP, K5O09_13790.
